One subsystem of AGORA2 Parascardovia denticolens IPLA 20019, a genome-scale metabolic model of Parascardovia denticolens IPLA 20019, version 2.01: 6 reactions and 2 genes.
Reactions are grouped by the subsystem they have in other AGORA2 strains.

- ATP + Oxaloacetate => ADP + CO2 + Phosphoenolpyruvate in the cytoplasm. phosphoenolpyruvate carboxykinase (EC 4.1.1.49), no gene assigned.
- FADH2 + Ubiquinone-8 <=> FAD + Ubiquinol-8 in the cytoplasm. succinate dehyrdogenase (EC 1.3.99.1), encoded by A200_RS08150 and A200_RS08145.
- Fumarate + Menaquinol 8 => Menaquinone 8 + Succinate in the cytoplasm. fumarate reductase (EC 1.3.99.1), encoded by A200_RS08150 or (A200_RS08145 and A200_RS08150).
- FAD + Succinate <=> FADH2 + Fumarate in the cytoplasm. succinate dehydrogenase (EC 1.3.5.2), encoded by A200_RS08145 and unknown gene and A200_RS08150.
- 2-Demethylmenaquinol 8 + Fumarate => 2-Demethylmenaquinone 8 + Succinate in the cytoplasm. fumarate reductase (EC 1.3.99.1), encoded by A200_RS08150 or (A200_RS08145 and A200_RS08150).
- Ubiquinone-8 + Succinate => Fumarate + Ubiquinol-8 in the cytoplasm. succinate dehydrogenase (irreversible) (EC 1.3.5.2), encoded by A200_RS08150 or (A200_RS08150 and A200_RS08145).

Genes: A200_RS08150, A200_RS08145

Subsystem: Citric acid cycle